One subsystem of AGORA2 Aerococcus viridans ATCC 11563, a genome-scale metabolic model of Aerococcus viridans ATCC 11563, version 2.01: 10 reactions and 7 genes.

- Acetyl-CoA + Butanoyl-CoA <-> 3-Oxohexanoyl-CoA + CoA in the cytosol. acetyl-CoA C-acyltransferase (butanoyl-CoA) (r) (EC 2.3.1.16), encoded by (g.2789.peg.1198 or g.2789.peg.590 or g.2789.peg.602) or (g.2789.peg.1198 or g.2789.peg.602).
- Acetyl-CoA + Hexanoyl-CoA (n-C6:0CoA) <-> 3-Oxooctanoyl-CoA + CoA in the cytosol. acetyl-CoA C-acyltransferase (hexanoyl-CoA) (r) (EC 2.3.1.16), encoded by g.2789.peg.1198 or g.2789.peg.590 or g.2789.peg.602.
- Acetyl-CoA + Octanoyl-CoA (n-C8:0CoA) <-> 3-Oxodecanoyl-CoA + CoA in the cytosol. acetyl-CoA C-acyltransferase (octanoyl-CoA) (r) (EC 2.3.1.16), encoded by g.2789.peg.1198 or g.2789.peg.602 or g.2789.peg.590.
- Acetyl-CoA + Decanoyl-CoA (n-C10:0CoA) <-> 3-Oxododecanoyl-CoA + CoA in the cytosol. acetyl-CoA C-acyltransferase (decanoyl-CoA) (r) (EC 2.3.1.16), encoded by g.2789.peg.1198 or g.2789.peg.602 or g.2789.peg.590.
- Acetyl-CoA + Dodecanoyl-CoA (n-C12:0CoA) <-> 3-Oxotetradecanoyl-CoA + CoA in the cytosol. acetyl-CoA C-acyltransferase (dodecanoyl-CoA) (r) (EC 2.3.1.16), encoded by g.2789.peg.590 or g.2789.peg.602 or g.2789.peg.1198.
- Acetyl-CoA + Tetradecanoyl-CoA (n-C14:0CoA) <-> 3-oxopalmitoyl-CoA(4-) + CoA in the cytosol. acetyl-CoA C-acyltransferase (tetradecanoyl-CoA) (r) (EC 2.3.1.16), encoded by g.2789.peg.1198 or g.2789.peg.590 or g.2789.peg.602.
- Acetyl-CoA + ATP + Bicarbonate -> ADP + H+ + Malonyl-CoA + phosphate in the cytosol. Acetyl Coenzyme A Carboxylase (EC 6.4.1.2), encoded by g.2789.peg.189.
- acyl carrier protein + Malonyl-CoA <-> CoA + Malonyl-[acyl-carrier protein] in the cytosol. Malonyl Coenzyme A-Acp Transacylase (EC 2.3.1.85), encoded by g.2789.peg.674.
- H2O + Octanoyl-ACP (n-C8:0ACP) -> acyl carrier protein + H+ + octanoate (n-C8:0) in the cytosol. fatty-acyl-ACP hydrolase (EC 3.1.2.21), encoded by g.2789.peg.433.
- acyl carrier protein + Acetyl-CoA <-> Acetyl-ACP + CoA in the cytosol. Acetyl Coenzyme A Acp Transacylase (EC 2.3.1.38), encoded by g.2789.peg.486 and unknown gene.

Genes: g.2789.peg.1198, g.2789.peg.590, g.2789.peg.602, g.2789.peg.189, g.2789.peg.486, g.2789.peg.433, g.2789.peg.674

Subsystem: Fatty acid oxidation